Histidine metabolism in Metamycoplasma hominis ATCC 27545
Subsystem of 1267000.5 (emmamglass/Bacterial_Pathogens_GENRE_Database), a genome-scale metabolic model of Metamycoplasma hominis ATCC 27545. It holds 3 reactions.
The model file names no subsystems; reactions are grouped by the subsystem or pathway that their identifiers have in BiGG, VMH, KEGG or MetaCyc, so a group may be only a fragment of its pathway.

reaction | equation | compartment | EC | gene rule | PMID
1-(5-phospho-D-ribosyl)-AMP 1,6-hydrolase | H2O + Phosphoribosyl-AMP ⇌ phosphoribosylformiminoaicar-phosphate | cytosol | 3.5.4.19 | - | -
N-(5'-Phospho-D-Ribosylformimino)-5-Amino-1- (5''-Phospho-D-Ribosyl)-4-Imidazolecarboxamide Ketol-Isomerase | phosphoribosylformiminoaicar-phosphate ⇌ phosphoribulosylformimino-AICAR-phosphate | cytosol | 5.3.1.16 | - | -
L-Histidine Carboxy-Lyase (Histamine-Forming) | H+ + L-Histidine → Histamine + CO2 | cytosol | 4.1.1.22, 4.1.1.28 | - | -